One subsystem of AGORA2 Salmonella enterica subsp enterica serovar Enteritidis str 22510 1, a genome-scale metabolic model of Salmonella enterica subsp enterica serovar Enteritidis str 22510 1, version 2.01: 18 reactions and 24 genes.

1. aspartate kinase, irreversible
   L-aspartate + ATP => 4-Phospho-L-aspartate + ADP  (cytosol)
   Genes: 926037.3.3056.peg or 926037.3.4130.peg or 926037.3.566.peg

2. aspartate-semialdehyde dehydrogenase, EC 1.2.1.11
   L-Aspartate 4-semialdehyde + NADP+ + phosphate <=> 4-Phospho-L-aspartate + H+ + NADPH  (cytosol)
   Genes: 926037.3.3820_2.peg

3. Choline sulfate sulfohydrolase, EC 3.1.6.6
   Choline sulfate + H2O => Choline + H+ + sulfate  (cytosol)
   Genes: SEEE5101_RS33170

4. homoserine dehydrogenase (NADH), EC 1.1.1.3
   L-homoserine + NAD+ <=> L-Aspartate 4-semialdehyde + H+ + NADH  (cytosol)
   Genes: 926037.3.4130_1.peg or 926037.3.566_1.peg

5. homoserine dehydrogenase (NADPH), EC 1.1.1.3
   L-homoserine + NADP+ <=> L-Aspartate 4-semialdehyde + H+ + NADPH  (cytosol)
   Genes: 926037.3.4130.peg or 926037.3.566.peg

6. homoserine kinase, EC 2.7.1.39
   ATP + L-homoserine => ADP + H+ + O-phosphonato-L-homoserine(2-)  (cytosol)
   Genes: 926037.3.567_6.peg

7. Threonine Synthase, EC 4.2.3.1
   H2O + O-phosphonato-L-homoserine(2-) => phosphate + L-threonine  (cytosol)
   Genes: 926037.3.568.peg

8. Threonine aldolase
   L-threonine => Acetaldehyde + Glycine  (cytosol)
   Genes: 926037.3.1287.peg

9. glycine-cleavage complex, EC 1.4.4.2
   Glycine + H+ + Lipoylprotein => S-Aminomethyldihydrolipoylprotein + CO2  (cytosol)
   Genes: SEEE5101_RS45050

10. glycine cleavage complex, EC 2.1.2.10
   S-Aminomethyldihydrolipoylprotein + 5,6,7,8-Tetrahydrofolate => Dihydrolipolprotein + 5,10-Methylenetetrahydrofolate + Ammonium  (cytosol)
   Genes: SEEE5101_RS45060 and SEEE5101_RS45055

11. glycine-cleavage complex, EC 1.8.1.4
   Dihydrolipolprotein + NAD+ => H+ + Lipoylprotein + NADH  (cytosol)
   Genes: (SEEE5101_RS45055 and SEEE5101_RS45050) or (unknown gene and SEEE5101_RS45055 and unknown gene)

12. Glycine Hydroxymethyltransferase, Reversible, EC 2.1.2.1
   L-serine + 5,6,7,8-Tetrahydrofolate <=> Glycine + H2O + 5,10-Methylenetetrahydrofolate  (cytosol)
   Genes: 926037.3.4125.peg or 926037.3.675.peg

13. glycine C-acetyltransferase irreversible
   Acetyl-CoA + Glycine => L-2-amino-3-oxobutanoic acid + CoA  (cytosol)
   Genes: 926037.3.3635_4.peg

14. L-threonine dehydrogenase, EC 1.1.1.103
   NAD+ + L-threonine => L-2-amino-3-oxobutanoic acid + H+ + NADH  (cytosol)
   Genes: 926037.3.3636.peg

15. L-Threonine Deaminase, EC 4.3.1.19
   L-threonine => 2-Oxobutanoate + Ammonium  (cytosol)
   Genes: 926037.3.172_3.peg or 926037.3.3384_2.peg

16. Phosphoserine Transaminase, EC 2.6.1.52
   3-phosphonatooxypyruvate(3-) + L-glutamate => 2-Oxoglutarate + O-Phospho-L-serine  (cytosol)
   Genes: 926037.3.1247_2.peg

17. Phosphoserine Phosphatase (L-Serine), EC 3.1.3.3
   H2O + O-Phospho-L-serine => phosphate + L-serine  (cytosol)
   Genes: 926037.3.543_4.peg or 926037.3.544_4.peg or 926037.3.765_4.peg

18. d_Serine deaminase, EC 4.3.1.18
   D-serine => Ammonium + Pyruvate  (cytosol)
   Genes: SEEE5101_RS40450

Genes: 926037.3.3820_2.peg, 926037.3.3056.peg, 926037.3.4130.peg, 926037.3.566.peg, SEEE5101_RS33170, SEEE5101_RS45050, SEEE5101_RS45060, SEEE5101_RS45055, 926037.3.4125.peg, 926037.3.675.peg, 926037.3.3635_4.peg, 926037.3.4130_1.peg, 926037.3.566_1.peg, 926037.3.567_6.peg, 926037.3.1247_2.peg, 926037.3.543_4.peg, 926037.3.544_4.peg, 926037.3.765_4.peg, SEEE5101_RS40450, 926037.3.1287.peg, 926037.3.3636.peg, 926037.3.172_3.peg, 926037.3.3384_2.peg, 926037.3.568.peg

Subsystem: Glycine, serine, alanine, and threonine metabolism